Histidine metabolism in Cutibacterium acnes HL096PA2
Subsystem of AGORA2 Cutibacterium acnes HL096PA2, a genome-scale metabolic model of Cutibacterium acnes HL096PA2, version 2.01. It holds 18 reactions and 22 genes.

- ATP + 5-Phospho-alpha-D-ribose 1-diphosphate → Diphosphate + 1-(5-Phosphoribosyl)-ATP in the cytosol. ATP phosphoribosyltransferase (EC 2.4.2.17), encoded by 765058.3.1265_1.peg. MetaNetX MNXR68424.
- H2O + 1-(5-Phosphoribosyl)-ATP → H+ + Diphosphate + 1-(5-Phosphoribosyl)-AMP in the cytosol. phosphoribosyl-ATP pyrophosphatase (EC 3.6.1.31), encoded by 765058.3.1266_4.peg. MetaNetX MNXR4426.
- H2O + 1-(5-Phosphoribosyl)-AMP → 1-(5-Phosphoribosyl)-5-[(5-phosphoribosylamino)methylideneamino]imidazole-4-carboxamide in the cytosol. phosphoribosyl-AMP cyclohydrolase (EC 3.5.4.19), encoded by 765058.3.2107_5.peg. MetaNetX MNXR4424.
- 1-(5-Phosphoribosyl)-5-[(5-phosphoribosylamino)methylideneamino]imidazole-4-carboxamide ⇌ 5-[(5-phospho-1-deoxyribulos-1-ylamino)methylideneamino]-1-(5-phosphoribosyl)imidazole-4-carboxamide in the cytosol. 1-(5-phosphoribosyl)-5-[(5-phosphoribosylamino)methylideneamino)imidazole-4-carboxamide isomerase (EC 5.3.1.16), encoded by 765058.3.2137_6.peg. MetaNetX MNXR4439.
- L-glutamine + 5-[(5-phospho-1-deoxyribulos-1-ylamino)methylideneamino]-1-(5-phosphoribosyl)imidazole-4-carboxamide → 5-Amino-1-(5-Phospho-D-ribosyl)imidazole-4-carboxamide + D-erythro-1-(Imidazol-4-yl)glycerol 3-phosphate + L-glutamate + H+ in the cytosol. Imidazole-glycerol-3-phosphate synthase (EC 2.4.2.-), encoded by 765058.3.2136_7.peg. MetaNetX MNXR31741.
- D-erythro-1-(Imidazol-4-yl)glycerol 3-phosphate → H2O + 3-(Imidazol-4-yl)-2-oxopropyl phosphate in the cytosol. imidazoleglycerol-phosphate dehydratase (EC 4.2.1.19), encoded by 765058.3.2135_8.peg. MetaNetX MNXR3090.
- 2-Oxoglutarate + L-Histidinol phosphate ⇌ L-glutamate + 3-(Imidazol-4-yl)-2-oxopropyl phosphate in the cytosol. Histidinol-phosphate aminotransferase (EC 2.6.1.9), encoded by 765058.3.2134_9.peg. MetaNetX MNXR31722.
- H2O + L-Histidinol phosphate → L-Histidinol + phosphate in the cytosol. histidinol-phosphatase (EC 3.1.3.15), encoded by 765058.3.2255_12.peg. MetaNetX MNXR2969.
- H2O + L-Histidinol + 2 NAD+ → 3 H+ + L-histidine + 2 NADH in the cytosol. histidinol dehydrogenase (EC 1.1.1.23), encoded by 765058.3.2133_15.peg. MetaNetX MNXR2968.
- L-histidine → Ammonium + Urocanate in the cytosol. Histidase (EC 4.3.1.3), encoded by HMPREF9338_RS00865 or WP_002518175.1. MetaNetX MNXR83116.
- H2O + Urocanate → 4-Imidazolone-5-propanoate in the cytosol. Urocanase (EC 4.2.1.49), encoded by WP_002519713.1 or HMPREF9338_RS00845. KEGG R02914; MetaNetX MNXR105150.
- 4-Imidazolone-5-propanoate + H2O → N-Formimidoyl-L-glutamate + H+ in the cytosol. Imidazolonepropionase (EC 3.5.2.7), encoded by WP_002519716.1 or HMPREF9338_RS00860. Rhea 23663; KEGG R02288; MetaNetX MNXR100896.
- N-Formimidoyl-L-glutamate + H2O + H+ → Formamide + L-glutamate in the cytosol. formimidoylglutamase (EC 3.5.3.8), encoded by HMPREF9338_RS11890. MetaNetX MNXR33152.
- N-Formimidoyl-L-glutamate + H2O + H+ ⇌ N-Formyl-L-glutamate + Ammonium in the cytosol. N-Formimino-L-glutamate iminohydrolase (EC 3.5.3.8), encoded by HMPREF9338_RS00855. MetaNetX MNXR93753.
- H2O + N-Formyl-L-glutamate → Formate + L-glutamate in the cytosol. Nforglu[c] amidohydrolase irreversible, encoded by HMPREF9338_RS00850.
- H2O + N-Formyl-L-aspartate ⇌ L-aspartate + Formate in the cytosol. N-Formyl-L-aspartate amidohydrolase, encoded by HMPREF9338_RS09600 or WP_002515543.1.
- L-Histidinol + NAD+ ⇌ H+ + L-Histidinal + NADH in the cytosol. L-histidinol:NAD+ oxidoreductase, encoded by (HMPREF9338_RS10395 or WP_002520526.1) or (WP_002520526.1 or HMPREF9338_RS10395). MetaNetX MNXR58251.
- H2O + L-Histidinal + NAD+ → 2 H+ + L-histidine + NADH in the cytosol. L-histidinal:NAD+ oxidoreductase, encoded by (HMPREF9338_RS10395 or WP_002520526.1) or (HMPREF9338_RS10395 or WP_002520526.1). MetaNetX MNXR59227.